GCA_036503815.1 (dienerlab/2026_strain_course): Entner-Doudoroff pathway III (semi-phosphorylative)
Organism: an organism or community that the file does not name
31 reactions and 14 genes.

- D-Glucose + NADP ⇌ H+ + NADPH + D-Glucono-1,4-lactone in the cytosol. D-Glucose:NADP+ 1-oxidoreductase (EC 1.1.1.119, 1.1.1.360), no gene assigned.
- beta-D-Glucose + NADP ⇌ H+ + NADPH + D-Glucono-1,4-lactone in the cytosol. D-Glucose:NADP+ 1-oxidoreductase (EC 1.1.1.119, 1.1.1.360), no gene assigned.
- NADP + ALPHA-D-GLUCOSE ⇌ H+ + NADPH + D-Glucono-1,4-lactone in the cytosol. D-Glucose:NADP+ 1-oxidoreductase (EC 1.1.1.119, 1.1.1.360), no gene assigned.
- 2-Phospho-D-glycerate ⇌ H2O + Phosphoenolpyruvate in the cytosol. 2-phospho-D-glycerate hydro-lyase (phosphoenolpyruvate-forming) (EC 4.2.1.11), encoded by AP027764_1_1006.
- H+ + ADP + Phosphoenolpyruvate → Pyruvate + ATP in the cytosol. ATP:pyruvate 2-O-phosphotransferase (EC 2.7.1.40), encoded by AP027764_1_2023 or AP027764_1_2199.
- 2-Dehydro-3-deoxy-D-galactonate 6-phosphate ⇌ Pyruvate + Glyceraldehyde3-phosphate in the cytosol. 2-dehydro-3-deoxy-D-galactonate-6-phosphate D-glyceraldehyde-3-phosphate-lyase (pyruvate-forming) (EC 4.1.2.55, 4.1.2.14), encoded by AP027764_1_2028.
- 2-Keto-3-deoxy-6-phosphogluconate ⇌ Pyruvate + Glyceraldehyde3-phosphate in the cytosol. 2-dehydro-3-deoxy-D-gluconate-6-phosphate D-glyceraldehyde-3-phosphate-lyase (EC 4.1.2.55, 4.1.2.14), encoded by AP027764_1_2028.
- (2R)-2-hydroxy-4-oxopentanedioate ⇌ Pyruvate + Glyoxalate in the cytosol. D-4-Hydroxy-2-oxoglutarate glyoxylate-lyase (EC 4.1.2.55, 4.1.2.14), encoded by AP027764_1_2028.
- H2O + NADP + Glyceraldehyde3-phosphate → 2 H+ + NADPH + 3-Phosphoglycerate in the cytosol. D-glyceraldehyde 3-phosphate:NADP+ oxidoreductase (EC 1.2.1.9), encoded by AP027764_1_1132 or AP027764_1_2454 or AP027764_1_2478 or AP027764_1_2542 or AP027764_1_3505.
- 2-Phospho-D-glycerate ⇌ 3-Phosphoglycerate in the cytosol. 2-Phospho-D-glycerate 2,3-phosphomutase (EC 5.4.2.12), encoded by AP027764_1_108 or AP027764_1_3078.
- H2O + NAD + Glyceraldehyde3-phosphate → 2 H+ + NADH + 3-Phosphoglycerate in the cytosol. glyceraldehyde-3-phosphate dehydrogenase [NAD] (EC 1.2.1.90), no gene assigned.
- H+ + Phosphoenolpyruvate + GDP → Pyruvate + GTP in the cytosol. GTP:pyruvate 2-O-phosphotransferase (EC 2.7.1.40), encoded by AP027764_1_2023 or AP027764_1_2199.
- H+ + Phosphoenolpyruvate + CDP → Pyruvate + CTP in the cytosol. CTP:pyruvate 2-O-phosphotransferase (EC 2.7.1.40), encoded by AP027764_1_2023 or AP027764_1_2199.
- H+ + UDP + Phosphoenolpyruvate → Pyruvate + UTP in the cytosol. UTP:pyruvate 2-O-phosphotransferase (EC 2.7.1.40), encoded by AP027764_1_2023 or AP027764_1_2199.
- H+ + Phosphoenolpyruvate + IDP → Pyruvate + ITP in the cytosol. ITP:pyruvate 2-O-phosphotransferase (EC 2.7.1.40), encoded by AP027764_1_2023 or AP027764_1_2199.
- H+ + Phosphoenolpyruvate + dADP → Pyruvate + dATP in the cytosol. dATP:pyruvate 2-O-phosphotransferase (EC 2.7.1.40), encoded by AP027764_1_2023 or AP027764_1_2199.
- H+ + Phosphoenolpyruvate + dGDP → Pyruvate + dGTP in the cytosol. dGTP:pyruvate 2-O-phosphotransferase (EC 2.7.1.40), encoded by AP027764_1_2023 or AP027764_1_2199.
- H+ + Phosphoenolpyruvate + NDP → Pyruvate + NTP in the cytosol. NTP:pyruvate O2-phosphotransferase (EC 2.7.1.40), encoded by AP027764_1_2023 or AP027764_1_2199.
- beta-D-Glucose + NADP ⇌ H+ + NADPH + Gluconolactone in the cytosol. beta-D-Glucose:NADP+ 1-oxoreductase (EC 1.1.1.119, 1.1.1.360), no gene assigned.
- H2O + Gluconolactone → H+ + GLCN in the cytosol. D-Glucono-1,5-lactone lactonohydrolase (EC 3.1.1.17), no gene assigned.
- GLCN → H2O + 2-keto-3-deoxygluconate in the cytosol. D-gluconate hydro-lyase (2-dehydro-3-deoxy-D-gluconate-forming) (EC 4.2.1.140, 4.2.1.39), encoded by AP027764_1_2294 or AP027764_1_4294.
- ATP + 2-keto-3-deoxygluconate → H+ + ADP + 2-Keto-3-deoxy-6-phosphogluconate in the cytosol. ATP:2-dehydro-3-deoxy-D-gluconate 6-phosphotransferase (EC 2.7.1.178, 2.7.1.45), encoded by AP027764_1_206.
- ATP + 2-keto-3-deoxygluconate → H+ + ADP + 2-Dehydro-3-deoxy-D-galactonate 6-phosphate in the cytosol. ATP:2-dehydro-3-deoxy-D-gluconate 6-phosphotransferase (EC 2.7.1.178, 2.7.1.45), encoded by AP027764_1_206.
- H2O [cytosol] + Gluconolactone [cytosol] → GLCN [cytosol] + H+ [extracellular space]. gluconolactonase (EC 3.1.1.17), no gene assigned.
- NADP + ALPHA-D-GLUCOSE ⇌ H+ + NADPH + Gluconolactone in the cytosol. D-glucose:NADP+ 1-oxidoreductase (EC 1.1.1.119, 1.1.1.360), no gene assigned.
- H2O + L-Arabinono-1,5-lactone → H+ + L-Arabinonate in the cytosol. L-Arabinono-1,5-lactone lactonohydrolase (EC 3.1.1.17), no gene assigned.
- H2O + L-Gulonolactone ⇌ H+ + Gulonate in the cytosol. L-Gulono-1,4-lactone lactonohydrolase (EC 3.1.1.17), no gene assigned.
- H2O + 2-Oxepanone → H+ + 6-Hydroxyhexanoate in the cytosol. epsilon-Caprolactone lactonohydrolase (EC 3.1.1.17), no gene assigned.
- 3-Phospho-D-erythronate ⇌ H2O + Phosphoenol-4-deoxy-3-tetrulosonate in the cytosol. 3-Phospho-D-erythronate hydro-lyase (EC 4.2.1.11), encoded by AP027764_1_1006.
- H2O + Dehydroascorbate → 2,3-Dioxo-L-gulonate in the cytosol. L-Dehydroascorbate lactonohydrolase (EC 3.1.1.17), no gene assigned.
- D-Glucose + NADP → H+ + NADPH + Gluconolactone in the cytosol. D-glucose:NADP+ 1-oxidoreductase (EC 1.1.1.119, 1.1.1.360), no gene assigned.